Xenobiotics metabolism in Helicobacter pylori Hp H 5b
Subsystem of AGORA2 Helicobacter pylori Hp H 5b, a genome-scale metabolic model of Helicobacter pylori Hp H 5b, version 2.01. It holds 18 reactions and 10 genes.
Reactions are grouped by the subsystem they have in other AGORA2 strains.

- Aldophosphamide + H+ + NADH <=> Alcophosphamide + NAD+ in the cytoplasm. alcophosphamide:NAD+ oxidoreductase, encoded by AYS03_RS03725 or AYS03_RS07895.
- H2O + NAD+ + o-Formylbenzoic acid <=> 2 H+ + NADH + Phthalate in the cytoplasm. 2-carboxybenzaldehyde dehydrogenase, encoded by AYS03_RS06325 or WP_000860868.1.
- cis-3-Chloro-2-propene-1-ol + NAD+ <=> cis-3-Chloroallyl aldehyde + H+ + NADH in the cytoplasm. cis-3-Chloro-2-propene-1-ol:NAD+ oxidoreductase, encoded by AYS03_RS07895 or AYS03_RS03725.
- 5-Deoxy-5-fluorocytidine + H2O + H+ <=> 5-Deoxy-5-fluorouridine + Ammonium in the cytoplasm. 5-deoxy-5-fluorocytidine aminohydrolase, encoded by AYS03_RS03095.
- formaldehyde + Mycothiol + NAD+ <=> H+ + NADH + S-Formylmycothiol in the cytoplasm. formaldehyde:NAD+ oxidoreductase (mycothiol-formylating), encoded by WP_000860868.1 or AYS03_RS06325.
- ATP + Guanidinoethyl methyl phosphate <=> ADP + H+ + N-Phosphoguanidinoethyl methyl phosphate in the cytoplasm. ATP:guanidinoethyyl-methyl-phosphate phosphotransferase, encoded by AYS03_RS02510.
- Chloral Hydrate + H+ + NADH => Trichloroethanol + H2O + NAD+ in the cytoplasm. Trichloroethanol:NAD+ Oxidoreductase (EC 1.1.1.1), encoded by AYS03_RS03725 or AYS03_RS07895.
- 2-Hydroxy-4-hydroxymethyl-benzaldehyde + H2O + NAD+ <=> 4-Hydroxymethylsalicylate + 2 H+ + NADH in the cytoplasm. 4-Hydroxymethylsalicylaldehyde: NAD+ Oxidoreductase, encoded by AYS03_RS06325 or WP_000860868.1.
- 1-Hydroxy-2-naphthaldehyde + H2O + NAD+ <=> 1-Hydroxy-2-naphthoate + 2 H+ + NADH in the cytoplasm. 1-Hydroxy-2-naphthaldehyde: NAD+ Oxidoreductase, encoded by WP_000860868.1 or AYS03_RS06325.
- 4-Hydroxy-5-phenyltetrahydro-1,3-oxazin-2-one + NAD+ <=> 5-Phenyl-1,3-oxazinane-2,4-dione + H+ + NADH in the cytoplasm. 4-hydroxy-5-phenyltetrahydro-1,3-oxazin-2-one:NAD+ oxidoreductase, encoded by AYS03_RS03725 or AYS03_RS07895.
- ATP + Deoxy-5-methylcytidylate <=> 5-Methyldeoxycytidine diphosphate + ADP in the cytoplasm. ATP:5-methyldeoxycytidine-5-phosphate phosphotransferase, encoded by WP_001148063.1.
- H2O + 2-Hydroxy-3-methylbenzaldehyde + NAD+ <=> 3-Methylsalicylate + 2 H+ + NADH in the cytoplasm. 3-Methylsalicylaldehyde: NAD+ Oxidoreductase, encoded by WP_000860868.1 or AYS03_RS06325.
- 1-Naphthaldehyde + H2O + NAD+ <=> alpha-Naphthoic acid + 2 H+ + NADH in the cytoplasm. 1-Naphthaldehyde: NAD+ Oxidoreductase, encoded by AYS03_RS06325 or WP_000860868.1.
- 2-Naphthaldehyde + H2O + NAD+ <=> beta-Naphthoic acid + 2 H+ + NADH in the cytoplasm. 2-Naphthaldehyde: NAD+ Oxidoreductase, encoded by AYS03_RS06325 or WP_000860868.1.
- 2-Phenyl-1,3-propanediol monocarbamate + NAD+ <=> 3-Carbamoyl-2-phenylpropionaldehyde + H+ + NADH in the cytoplasm. 2-phenyl-1,3-propanediol monocarbamate:NAD+ oxidoreductase, encoded by AYS03_RS03725 or AYS03_RS07895.
- NAD+ + trans-3-Chloro-2-propene-1-ol <=> H+ + NADH + trans-3-Chloroallyl aldehyde in the cytoplasm. trans-3-Chloro-2-propene-1-ol:NAD+ oxidoreductase, encoded by AYS03_RS07895 or AYS03_RS03725.
- 6-Thioinosine 5-monophosphate + H2O + NAD+ <=> 6-Thioxanthine 5-monophosphate + H+ + NADH in the cytoplasm. 6-thioinosine 5-monophosphate:NAD+ oxidoreductase, encoded by WP_001221690.1.
- ATP + Viomycin <=> ADP + H+ + O-Phosphoviomycin in the cytoplasm. ATP:viomycin O-phosphotransferase, encoded by AYS03_RS04545 or WP_001279193.1.